Pathway: Glycerophospholipid metabolism - Staphylococcus aureus subsp. aureus ST228/18341 (MRSA)
KEGG pathway saux00564
Organism: Staphylococcus aureus subsp. aureus ST228/18341 (MRSA) (Prokaryotes > Bacteria > Bacilli > Staphylococcus)
The steps and any description are KEGG's general ones. This genome's genes are matched to them by orthology.
Class: Metabolism > Lipid metabolism

[Reactions]
Phosphatidate => CDP-diacylglycerol. CTP + Phosphatidate <=> Diphosphate + CDP-diacylglycerol (R01799, EC 2.7.7.41). Catalysed by phosphatidate cytidylyltransferase: cdsA (SAI6T6_1009020).
1,2-Diacyl-sn-glycerol => Phosphatidate. ATP + 1,2-Diacyl-sn-glycerol <=> ADP + Phosphatidate (R02240, EC 2.7.1.107). Catalysed by diacylglycerol kinase (ATP): dagK (SAI6T6_1014360).
sn-Glycero-3-phosphocholine => sn-Glycerol 3-phosphate + Choline. sn-Glycero-3-phosphocholine + H2O <=> Choline + sn-Glycerol 3-phosphate (R01030, EC 3.1.4.46). Catalysed by glycerophosphoryl diester phosphodiesterase: SAI6T6_1000260, SAI6T6_1001740, glpQ (SAI6T6_1006680), SAI6T6_1007940, SAI6T6_1012560.
sn-Glycerol 3-phosphate <=> Glycerone phosphate. sn-Glycerol 3-phosphate + NAD+ <=> Glycerone phosphate + NADH + H+ (R00842, EC 1.1.1.94). Catalysed by glycerol-3-phosphate dehydrogenase (NAD(P)+): gpsA (SAI6T6_1010630).
1-Acyl-sn-glycerol 3-phosphate => Phosphatidate. Phosphatidate + CoA <=> 1-Acyl-sn-glycerol 3-phosphate + Acyl-CoA (R02241, EC 2.3.1.51). Catalysed by 1-acyl-sn-glycerol-3-phosphate acyltransferase: SAI6T6_1012620.
sn-Glycerol 1-phosphate => Heptaprenylglyceryl phosphate. sn-Glycerol 1-phosphate + all-trans-Heptaprenyl diphosphate <=> Heptaprenylglyceryl phosphate + Diphosphate (R12699, EC 2.5.1.-). Catalysed by heptaprenylglyceryl phosphate synthase: SAI6T6_1014430.
Heptaprenylglycerol => Diacetylheptaprenylglycerol. Heptaprenylglycerol + 2 Acetyl-CoA <=> Diacetylheptaprenylglycerol + 2 CoA (R12701, EC 2.3.1.-). Catalysed by heptaprenylglycerol acetyltransferase: SAI6T6_1005930.
sn-Glycerol 3-phosphate <=> Glycerone phosphate. sn-Glycerol 3-phosphate + NADP+ <=> Glycerone phosphate + NADPH + H+ (R00844, EC 1.1.1.94). Catalysed by glycerol-3-phosphate dehydrogenase (NAD(P)+): gpsA.
sn-Glycerol 3-phosphate <=> Glycerone phosphate. sn-Glycerol 3-phosphate + FAD <=> Glycerone phosphate + FADH2 (R00848, EC 1.1.5.3). Catalysed by glycerol-3-phosphate dehydrogenase: glpD (SAI6T6_1009340).
sn-Glycerol 3-phosphate => 1-Acyl-sn-glycerol 3-phosphate. Acyl phosphate + sn-Glycerol 3-phosphate <=> 1-Acyl-sn-glycerol 3-phosphate + Orthophosphate (R12241, EC 2.3.1.275). Catalysed by acyl phosphate:glycerol-3-phosphate acyltransferase: plsY (SAI6T6_1009690).
sn-Glycero-3-phosphoethanolamine => Ethanolamine + sn-Glycerol 3-phosphate. sn-Glycero-3-phosphoethanolamine + H2O <=> Ethanolamine + sn-Glycerol 3-phosphate (R01470, EC 3.1.4.46). Catalysed by glycerophosphoryl diester phosphodiesterase: SAI6T6_1000260, SAI6T6_1001740, glpQ, SAI6T6_1007940, SAI6T6_1012560.
CDP-diacylglycerol => Phosphatidylglycerophosphate. CDP-diacylglycerol + sn-Glycerol 3-phosphate <=> CMP + Phosphatidylglycerophosphate (R01801, EC 2.7.8.5). Catalysed by CDP-diacylglycerol---glycerol-3-phosphate 3-phosphatidyltransferase: pgsA (SAI6T6_1009200).
Phosphatidylglycerophosphate => Phosphatidylglycerol. Phosphatidylglycerophosphate + H2O <=> Phosphatidylglycerol + Orthophosphate (R02029, EC 3.1.3.27). Catalysed by phosphatidylglycerophosphatase: SAI6T6_1011600.
Phosphatidylglycerol => Cardiolipin. 2 Phosphatidylglycerol <=> Cardiolipin + Glycerol (R07390, EC 2.7.8.-). Catalysed by cardiolipin synthase A/B: cls1 (SAI6T6_1009430), cls (SAI6T6_1015340).

[Other genes on the map]
SAI6T6_1012940: Lysophospholipase homolog [K01048; EC 3.1.1.5]
